One subsystem of Path2Models BMID000000141601, a genome-scale metabolic model of Fluviicola taffensis (strain DSM 16823 / RW262 / RW262): 10 reactions and 14 genes.
The model assigns no subsystems; reactions are grouped by the KEGG pathway of their KEGG reaction, so a group may be only a fragment of its pathway. Arrows are two-way because the pipeline did not curate directions.

1. L-cysteine:[ThiI] sulfurtransferase, EC 2.8.1.7
   L-cysteine zwitterion + [Enzyme]-cysteine <=> L-alanine zwitterion + [Enzyme]-S-sulfanylcysteine  (intracellular)
   Genes: Fluta_2078 or Fluta_2862

2. ATP:4-amino-2-methyl-5-phosphomethylpyrimidine phosphotransferase, EC 2.7.4.7
   2-Methyl-4-amino-5-hydroxymethylpyrimidine diphosphate + ADP <=> ATP + 4-amino-2-methyl-5-phosphonatomethylpyrimidine(2-)  (intracellular)
   Genes: Fluta_2805 or MetaCyc_GHMH_2848_MONOMER

3. ATP:4-amino-5-hydroxymethyl-2-methylpyrimidine 5-phosphotransferase, EC 2.7.1.49
   H(+) + ADP + 4-amino-2-methyl-5-phosphonatomethylpyrimidine(2-) <=> ATP + 4-amino-5-hydroxymethyl-2-methylpyrimidine  (intracellular)
   Genes: Fluta_2805 or MetaCyc_GHMH_2848_MONOMER

4. R03472
   4-amino-5-hydroxymethyl-2-methylpyrimidine <=> 5-amino-1-(5-phosphonato-D-ribosyl)imidazol-3-ium  (intracellular)
   Genes: Fluta_2803

5. 2-methyl-4-amino-5-hydroxymethylpyrimidine-diphosphate:4-methyl-5-(2-phosphoethyl)-thiazole 2-methyl-4-aminopyridine-5-methenyltransferase, EC 2.5.1.3
   H(+) + 2-Methyl-4-amino-5-hydroxymethylpyrimidine diphosphate + 4-methyl-5-(2-phosphonatooxyethyl)thiazole(2-) <=> diphosphate(3-) + thiamine(1+) monophosphate(2-)  (intracellular)
   Genes: Fluta_2804 or Fluta_2806 or MetaCyc_GHMH_2847_MONOMER or MetaCyc_GHMH_2849_MONOMER

6. ATP:thiamin-phosphate phosphotransferase, EC 2.7.4.16
   ATP + thiamine(1+) monophosphate(2-) <=> ADP + Thiamine diphosphate  (intracellular)
   Genes: Fluta_1079 or MetaCyc_GHMH_1099_MONOMER

7. Thiamin diphosphate phosphohydrolase, EC 3.6.1.15
   H2O + Thiamine diphosphate <=> H(+) + thiamine(1+) monophosphate(2-) + phosphate  (intracellular)
   Genes: Fluta_1079

8. 1-Deoxy-D-xylulose-5-phosphate pyruvate-lyase (carboxylating), EC 2.2.1.7
   H(+) + pyruvate + D-glyceraldehyde 3-phosphate <=> CO(2) + 1-deoxy-D-xylulose 5-phosphate(2-)  (intracellular)
   Genes: Fluta_1768 or MetaCyc_GHMH_1794_MONOMER or MetaCyc_GHMH_3355_MONOMER

9. 2-(2-carboxy-4-methylthiazol-5-yl)ethyl phosphate isomerase, EC 5.3.99.10
   2-(2-carboxy-4-methylthiazol-5-yl)ethyl phosphate <=> (R,Z)- 2-(2-carboxy-4-methylthiazol-5(2H)-ylidene)ethyl phosphate  (intracellular)

10. ATP:4-methyl-5-(2-hydroxyethyl)-thiazole 2-phosphotransferase, EC 2.7.1.50
   H(+) + ADP + 4-methyl-5-(2-phosphonatooxyethyl)thiazole(2-) <=> ATP + 5-(2-hydroxyethyl)-4-methylthiazole  (intracellular)
   Genes: MetaCyc_GHMH_2849_MONOMER

Subsystem: Thiamine metabolism